Pathway: Flagellar assembly - Bordetella holmesii 44057
KEGG pathway bhm02040
Organism: Bordetella holmesii 44057 (Prokaryotes > Bacteria > Betaproteobacteria > Bordetella)
Genes are placed on KEGG's reference pathway by orthology. The organism may not use every step.
Class: Cellular Processes > Cell motility

## Genes
  fliE (D558_3496): flagellar hook-basal body complex protein FliE [K02408]
  fliF (D558_3497): flagellar M-ring protein FliF [K02409]
  fliG (D558_3498): flagellar motor switch protein FliG [K02410]
  D558_3499: flagellar assembly FliH family protein [K02411]
  D558_3501: ATPase FliI/YscN family protein [K02412; EC 7.4.2.8]
  fliJ (D558_3502): flagellar export protein FliJ [K02413]
  D558_3503: flagellar hook-length control FliK family protein [K02414]
  D558_3504: flagellar basal body-associated FliL family protein [K02415]
  fliM (D558_3505): flagellar motor switch protein FliM [K02416]
  fliN (D558_3506): flagellar motor switch protein FliN [K02417]
  fliO (D558_3507): flagellar biosynthetic protein FliO [K02418]
  fliP (D558_3508): flagellar biosynthetic protein FliP [K02419]
  fliQ (D558_3509): flagellar biosynthetic protein FliQ [K02420]
  fliR (D558_3510): flagellar biosynthetic protein FliR [K02421]
  D558_3517: bacterial flagellin family protein [K02406]
  D558_3489: flagellar hook-associated family protein [K02407]
  fliS (D558_3490): flagellar protein FliS [K02422]
  D558_3491: flagellar FliT family protein [K02423]
  D558_2234: bacterial extracellular solute-binding s, 3 family protein [K02424]
  rpoD (D558_2172): RNA polymerase sigma factor RpoD [K03086]
  D558_3515: flagellar transcriptional activator family protein [K02403]
  flhC (D558_3514): flagellar transcriptional regulator FlhC [K02402]
  rpoN (D558_1508): RNA polymerase sigma-54 factor [K03092]
  fliA (D558_3516): RNA polymerase sigma factor for flagellar operon [K02405]

## Related pathways
  Bacterial chemotaxis; Bacterial secretion system
